One subsystem of Achromobacter xylosoxidans GCA_003177325.1 (cristalzucsd/Achromobacter_xylosoxidans), a genome-scale metabolic model of Achromobacter xylosoxidans: 18 reactions and 21 genes.
The model file names no subsystems; reactions are grouped by the subsystem or pathway that their identifiers have in BiGG, VMH, KEGG or MetaCyc, so a group may be only a fragment of its pathway.

1. Homoserine O-succinyltransferase, EC 2.3.1.46
   L-Homoserine + Succinyl-CoA → O-Succinyl-L-homoserine + CoA  (cytoplasm)

2. O-succinylhomoserine lyase (L-cysteine), EC 2.5.1.48
   L-Cysteine + O-Succinyl-L-homoserine → H+ + L-Cystathionine + Succinate  (cytoplasm)
   Genes: G_PWV38812__46__1 [PWV38812.1]

3. Cystathionine b-lyase, EC 4.4.1.8
   L-Cystathionine + H2O → Ammonium + Pyruvate + L-Homocysteine  (cytoplasm)
   Genes: G_PWV42311__46__1 [PWV42311.1] or G_PWV43334__46__1 [PWV43334.1] or G_PWV43402__46__1 [PWV43402.1] or G_PWV41131__46__1 [PWV41131.1]

4. Methionine synthase, EC 2.1.1.13
   5-Methyltetrahydrofolate + L-Homocysteine → H+ + L-Methionine + 5,6,7,8-Tetrahydrofolate  (cytoplasm)
   Genes: G_PWV41737__46__1 [PWV41737.1] or G_PWV40860__46__1 [PWV40860.1] or G_PWV42970__46__1 [PWV42970.1] or G_PWV39778__46__1 [PWV39778.1]

5. Methionine adenosyltransferase, EC 2.5.1.6
   L-Methionine + ATP + H2O → Phosphate + S-Adenosyl-L-methionine + Diphosphate  (cytoplasm)
   Genes: G_PWV42044__46__1 [PWV42044.1]

6. Homocysteine S-methyltransferase, EC 2.1.1.10
   S-Adenosyl-L-methionine + L-Homocysteine → H+ + L-Methionine + S-Adenosyl-L-homocysteine  (cytoplasm)
   Genes: G_PWV40499__46__1 [PWV40499.1]

7. S-adenosylhomocysteine nucleosidase, EC 3.2.2.9
   S-Adenosyl-L-homocysteine + H2O → S-Ribosyl-L-homocysteine + Adenine  (cytoplasm)

8. S-ribosylhomocysteine cleavage enzyme, EC 4.4.1.21
   S-Ribosyl-L-homocysteine → 4,5-dihydroxy-2,3-pentanedione + L-Homocysteine  (cytoplasm)

9. Autoinducer-2 kinase
   4,5-dihydroxy-2,3-pentanedione + ATP → H+ + ADP + (4S)-4-hydroxy-5-phosphonooxypentane-2,3-dione  (cytoplasm)
   Genes: G_PWV39444__46__1 [PWV39444.1]

10. Phospho-AI-2 isomerase
   (4S)-4-hydroxy-5-phosphonooxypentane-2,3-dione → 3-hydroxy-5-phosphonooxypentane-2,4-dione  (cytoplasm)

11. 3-hydroxy-2,4-pentadione 5-phosphate thiolase
   3-hydroxy-5-phosphonooxypentane-2,4-dione + CoA → Dihydroxyacetone phosphate + Acetyl-CoA  (cytoplasm)

12. L-amino acid N-acyltransferase
   Acetyl-CoA + L-Methionine ⇌ H+ + N-Acetylmethionine + CoA  (cytoplasm)
   Genes: G_PWV41039__46__1 [PWV41039.1]

13. 4,5-dihydroxy-2,3-pentanedione cyclization (spontaneous)
   4,5-dihydroxy-2,3-pentanedione → (2R,4S)-2-methyl-2,4-dihydroxydihydrofuran-3-one  (cytoplasm)
   Genes: none (spontaneous)

14. (2R,4S)-2-methyl-2,3,3,4-tetrahydroxytetrahydrofuran synthesis (spontaneous)
   (2R,4S)-2-methyl-2,4-dihydroxydihydrofuran-3-one + H2O → (2R,4S)-2-methyl-2,3,3,4-tetrahydroxytetrahydrofuran  (cytoplasm)
   Genes: none (spontaneous)

15. Methionine oxidation 2 (spontaneous)
   L-Methionine + Hydrogen peroxide → H2O + L-methionine-R-sulfoxide  (cytoplasm)
   Genes: G_PWV39413__46__1 [PWV39413.1] or G_PWV41567__46__1 [PWV41567.1]

16. L-methionine-R-sulfoxide reductase, EC 1.8.4.14
   Reduced thioredoxin + L-methionine-R-sulfoxide → L-Methionine + Oxidized thioredoxin + H2O  (cytoplasm)
   Genes: G_PWV39332__46__1 [PWV39332.1] or G_PWV41509__46__1 [PWV41509.1] or G_PWV39672__46__1 [PWV39672.1] or (G_PWV39332__46__1 [PWV39332.1] and G_PWV41509__46__1 [PWV41509.1]) or G_PWV39359__46__1 [PWV39359.1] or G_PWV43350__46__1 [PWV43350.1]

17. Methionine oxidation (spontaneous)
   L-Methionine + Hydrogen peroxide → H2O + L-Methionine Sulfoxide  (cytoplasm)
   Genes: G_PWV39390__46__1 [PWV39390.1]

18. L-methionine-S-oxide reductase, EC 1.8.4.14, 1.8.4.13
   Reduced thioredoxin + L-Methionine Sulfoxide → L-Methionine + Oxidized thioredoxin + H2O  (cytoplasm)
   Genes: G_PWV39332__46__1 [PWV39332.1] or G_PWV41509__46__1 [PWV41509.1] or G_PWV39672__46__1 [PWV39672.1] or (G_PWV39332__46__1 [PWV39332.1] and G_PWV41509__46__1 [PWV41509.1]) or G_PWV39359__46__1 [PWV39359.1] or G_PWV43350__46__1 [PWV43350.1]

Subsystem: Methionine Metabolism